One subsystem of modelS_change_2_remove_GLUN_reaction_120917 (tjasakumelj/gem_sco), a genome-scale metabolic model of Streptomyces coelicolor A3(2): 16 reactions and 25 genes.
The model file names no subsystems; reactions are grouped by the subsystem or pathway that their identifiers have in BiGG, VMH, KEGG or MetaCyc, so a group may be only a fragment of its pathway.

1. 3-hydroxyisobutyryl-CoA hydrolase, EC 3.1.2.4
   H2O + (S)-3-Hydroxyisobutyryl-CoA -> CoA + H+ + 3-Hydroxy-2-methylpropanoate  (cytoplasm) Closed in the default model.

2. acetolactate synthase, EC 2.2.1.6
   H+ + 2 Pyruvate -> CO2 + (S)-2-Acetolactate  (cytoplasm)
   Genes: (SCO5512 and SCO5513) or SCO2769

3. dihydroxy-acid dehydratase (2,3-dihydroxy-3-methylbutanoate), EC 4.2.1.9
   (R)-2,3-Dihydroxy-3-methylbutanoate -> H2O + 3-Methyl-2-oxobutanoate  (cytoplasm)
   Genes: SCO1176 or SCO1888 or SCO3345

4. 2-isopropylmalate synthase, EC 2.3.3.13
   H2O + Acetyl-CoA + 3-Methyl-2-oxobutanoate -> CoA + H+ + 3-Carboxy-3-hydroxy-4-methylpentanoate  (cytoplasm)
   Genes: SCO2528 or SCO5529

5. 2-isopropylmalate hydratase, EC 4.2.1.33
   H2O + 2-Isopropylmaleate <-> 3-Carboxy-3-hydroxy-4-methylpentanoate  (cytoplasm)
   Genes: SCO5553 and SCO5554

6. valine transaminase, EC 2.6.1.42, 2.6.1.6
   2-Oxoglutarate + L-Valine <-> L-Glutamate + 3-Methyl-2-oxobutanoate  (cytoplasm)
   Genes: SCO1546 or SCO5523

7. isoleucine transaminase, EC 2.6.1.42
   2-Oxoglutarate + L-Isoleucine <-> L-Glutamate + (S)-3-Methyl-2-oxopentanoate  (cytoplasm)
   Genes: SCO1546 or SCO5523

8. leucine transaminase, EC 2.6.1.42, 2.6.1.6, 2.6.1.67
   2-Oxoglutarate + L-Leucine <-> L-Glutamate + 4-Methyl-2-oxopentanoate  (cytoplasm)
   Genes: SCO1546 or SCO5523

9. 2-oxoisovalerate dehydrogenase (acylating; 4-methyl-2-oxopentaoate)
   CoA + NAD+ + 4-Methyl-2-oxopentanoate -> NADH + CO2 + Isovaleryl-CoA  (cytoplasm)
   Genes: ((SCO3816 and SCO3817) or (SCO3830 and SCO3831)) and (SCO3815 or SCO3829) and (SCO0884 or SCO2180 or SCO4919)

10. acyl-CoA dehydrogenase (Isovaleryl-CoA)
   FAD + Isovaleryl-CoA -> FADH2 + 3-Methylbut-2-enoyl-CoA  (cytoplasm)
   Genes: SCO2779

11. Dihydroxy-acid dehydratase (2,3-dihydroxy-3-methylpentanoate), EC 4.2.1.9
   (R)-2,3-Dihydroxy-3-methylpentanoate -> H2O + (S)-3-Methyl-2-oxopentanoate  (cytoplasm)
   Genes: SCO1176 or SCO1888 or SCO3345

12. 3-isopropylmalate dehydrogenase, EC 1.1.1.85
   NAD+ + 3-Carboxy-2-hydroxy-4-methylpentanoate -> H+ + NADH + 3-Carboxy-4-methyl-2-oxopentanoate  (cytoplasm)
   Genes: SCO5522

13. 2-Oxo-4-methyl-3-carboxypentanoate decarboxylation, EC 1.1.1.85
   H+ + 3-Carboxy-4-methyl-2-oxopentanoate -> CO2 + 4-Methyl-2-oxopentanoate  (cytoplasm)
   Genes: none (spontaneous)

14. 3-isopropylmalate dehydratase, EC 4.2.1.33
   3-Carboxy-2-hydroxy-4-methylpentanoate <-> H2O + 2-Isopropylmaleate  (cytoplasm)
   Genes: SCO5553 and SCO5554

15. L-threonine deaminase, EC 4.3.1.19
   L-Threonine -> Ammonium + 2-Oxobutanoate  (cytoplasm)
   Genes: SCO0821 or SCO4962

16. 2-aceto-2-hydroxybutanoate synthase, EC 2.2.1.6
   H+ + Pyruvate + 2-Oxobutanoate -> CO2 + (S)-2-Aceto-2-hydroxybutanoate  (cytoplasm)
   Genes: (SCO5512 and SCO5513) or SCO2769

Genes: SCO5512, SCO5513, SCO2769, SCO2779, SCO1176, SCO1888, SCO3345, SCO1546, SCO5523, SCO5522, SCO5553, SCO5554, SCO2528, SCO5529, SCO3816, SCO3817, SCO3830, SCO3831, SCO3815, SCO3829, SCO0884, SCO2180, SCO4919, SCO0821, SCO4962

Subsystem: Valine, leucine, and isoleucine metabolism